One subsystem of model_modified (SysBioChalmers/EnzymeConstrained_humanModels), a genome-scale metabolic model of Homo sapiens: 9 reactions and 9 genes.

1. HMR_2441, EC 1.11.1.9
   13(S)-HPODE + H+ + NADPH => 13(S)-HODE + H2O + NADP+  (cytosol)
   Genes: GPX7 or PRDX6 or GPX4 or GPX2 or GPX1

2. HMR_2455, EC 1.14.14.1
   H+ + linoleate + NADPH + O2 => 9(10)-EpOME + H2O + NADP+  (cytosol)
   Genes: CYP2D6 or CYP1A1 or CYP4F11

3. HMR_2459, EC 3.3.2.9, 3.3.2.10
   9(10)-EpOME + H2O <=> 9,10-hydroxyoctadec-12(Z)-enoate  (cytosol)
   Genes: EPHX1
   Evidence: PMID 10933884

4. HMR_2456, EC 1.14.14.1
   H+ + linoleate + NADPH + O2 => 9(10)-EpOME + H2O + NADP+  (endoplasmic reticulum)
   Genes: CYP2D6 or CYP1A1 or CYP4F11

5. HMR_2460, EC 3.3.2.9, 3.3.2.10
   9(10)-EpOME + H2O <=> 9,10-hydroxyoctadec-12(Z)-enoate  (endoplasmic reticulum)
   Genes: EPHX1
   Evidence: PMID 10933884

6. Unspecific Monooxygenase, EC 1.14.14.1
   H+ + linoleate + NADPH + O2 => 12(13)-EpOME + H2O + NADP+  (cytosol)
   Genes: CYP2D6 or CYP1A1 or CYP4F11

7. HMR_2465, EC 3.3.2.9, 3.3.2.10
   12(13)-EpOME + H2O <=> 12,13-hydroxyoctadec-9(z)-enoate  (cytosol)
   Genes: EPHX1
   Evidence: PMID 10933884

8. HMR_2458, EC 1.14.14.1
   H+ + linoleate + NADPH + O2 => 12(13)-EpOME + H2O + NADP+  (endoplasmic reticulum)
   Genes: CYP2D6 or CYP1A1 or CYP4F11

9. HMR_2466, EC 3.3.2.9, 3.3.2.10
   12(13)-EpOME + H2O <=> 12,13-hydroxyoctadec-9(z)-enoate  (endoplasmic reticulum)
   Genes: EPHX1
   Evidence: PMID 10933884

Subsystem: Linoleate metabolism